Fatty acid synthesis in an organism or community that the file does not name
Subsystem of SRR9274767.asm1 (Gibbons-Lab/2021_microbiome_course_data), a genome-scale metabolic model of an organism or community that the file does not name. It holds 4 reactions and 4 genes.
The model file names no subsystems; reactions are grouped by the subsystem or pathway that their identifiers have in BiGG, VMH, KEGG or MetaCyc, so a group may be only a fragment of its pathway.

1. Fatty acid biosynthesis (n-C14:1)
   Dodecanoyl-ACP (n-C12:0ACP) + 2 H+ + Malonyl-[acyl-carrier protein] + NADPH -> Acyl carrier protein + CO2 + H2O + NADP+ + Cis-tetradec-7-enoyl-[acyl-carrier protein] (n-C14:1)  (cytosol)
   Genes: k141_2823_2 and k141_483_2 and k141_765_3
   MetaNetX MNXR99417

2. B-ketoacyl synthetase (octadecanoate), EC 2.3.1.41
   Acetyl-CoA + 23 H+ + 8 Malonyl CoA + 16 NADPH -> 8 CO2 + 9 CoA + 7 H2O + 16 NADP+ + Octadecanoate (n-C18:0)  (cytosol)
   Genes: (k141_2783_2 and k141_2823_2 and k141_483_2) or (k141_2783_2 and k141_2823_2 and k141_483_2 and k141_765_3)
   MetaNetX MNXR100911

3. B-ketoacyl synthetase (n-C18:1)
   Acetyl-CoA + 22 H+ + 8 Malonyl CoA + 15 NADPH -> 8 CO2 + 9 CoA + 7 H2O + 15 NADP+ + Octadecenoate (n-C18:1)  (cytosol)
   Genes: (k141_2783_2 and k141_2823_2 and k141_483_2) or (k141_2783_2 and k141_2823_2 and k141_483_2 and k141_765_3)
   MetaNetX MNXR100915

4. B-ketoacyl synthetase (n-C16:1)
   Acetyl-CoA + 19 H+ + 7 Malonyl CoA + 13 NADPH -> 7 CO2 + 8 CoA + 6 H2O + Hexadecenoate (n-C16:1) + 13 NADP+  (cytosol)
   Genes: (k141_2783_2 and k141_2823_2 and k141_483_2) or (k141_2783_2 and k141_2823_2 and k141_483_2 and k141_765_3)
   MetaNetX MNXR100923